Amino sugar and nucleotide sugar metabolism in Holzapfeliella floricola DSM 23037 = JCM 16512
Subsystem of Lactobacillus floricola DSM 23037 = JCM 16512 (Tjmoutinho/Lactobacillus), a genome-scale metabolic model of Holzapfeliella floricola DSM 23037 = JCM 16512. It holds 11 reactions and 8 genes.
The model file names no subsystems; reactions are grouped by the subsystem or pathway that their identifiers have in BiGG, VMH, KEGG or MetaCyc, so a group may be only a fragment of its pathway.

1. CDP-3,6-dideoxy-D-glucose 2-epimerase, EC 5.1.3.10
   CDPparatose ⇌ CDPtyvelose  (cytosol)
   Genes: 1423744_._4_._peg_._162

2. N-Acetyl-D-glucosamine 1-phosphate 1,6-phosphomutase, EC 5.4.2.3
   N-Acetyl-D-glucosamine 6-phosphate ⇌ N-Acetyl-D-glucosamine1-phosphate  (cytosol)
   Genes: 1423744_._4_._peg_._33

3. UTP:N-acetyl-alpha-D-glucosamine-1-phosphate uridylyltransferase, EC 2.7.7.23
   UTP + N-Acetyl-D-glucosamine1-phosphate ⇌ PPi + UDP-N-acetylglucosamine  (cytosol)
   Genes: 1423744_._4_._peg_._436 and 1423744_._4_._peg_._436

4. UDP-N-acetyl-D-glucosamine 2-epimerase, EC 3.2.1.183, 5.1.3.14
   H2O + UDP-N-acetylglucosamine → UDP + N-Acetyl-D-mannosamine  (cytosol)
   Genes: 1423744_._4_._peg_._162

5. UDP-N-acetyl-D-glucosamine 4-epimerase, EC 5.1.3.2, 5.1.3.7
   UDP-N-acetylglucosamine ⇌ UDP-N-acetyl-D-galactosamine  (cytosol)
   Genes: 1423744_._4_._peg_._555

6. UDP-N-acetyl-D-glucosamine 2-epimerase, EC 5.1.3.14
   UDP-N-acetylglucosamine ⇌ UDP-N-acetyl-D-mannosamine  (cytosol)
   Genes: 1423744_._4_._peg_._162

7. Phosphoenolpyruvate:UDP-N-acetyl-D-glucosamine 1-carboxyvinyl-transferase, EC 2.5.1.7
   UDP-N-acetylglucosamine + Phosphoenolpyruvate ⇌ Phosphate + UDP-N-acetylglucosamine enolpyruvate  (cytosol)
   Genes: 1423744_._4_._peg_._429

8. UDP-N-acetylmuramate:NADP+ oxidoreductase, EC 1.1.1.158, 1.3.1.98
   NADP + UDP-MurNAc ⇌ NADPH + H+ + UDP-N-acetylglucosamine enolpyruvate  (cytosol)
   Genes: 1423744_._4_._peg_._635

9. Acetyl-CoA:D-glucosamine-1-phosphate N-acetyltransferase, EC 2.3.1.157
   Acetyl-CoA + D-Glucosamine1-phosphate → CoA + H+ + N-Acetyl-D-glucosamine1-phosphate  (cytosol)
   Genes: 1423744_._4_._peg_._436 and 1423744_._4_._peg_._436

10. ATP:D-galacturonate 1-phosphotransferase, EC 2.7.1.44
   ATP + D-Galacturonate ⇌ ADP + H+ + D-Galacturonate 1-phosphate  (cytosol)
   Genes: 1423744_._4_._peg_._462

11. D-Glucosamine 1-phosphate 1,6-phosphomutase, EC 5.4.2.10
   D-Glucosamine1-phosphate ⇌ D-Glucosamine phosphate  (cytosol)
   Genes: 1423744_._4_._peg_._642

Genes: 1423744_._4_._peg_._162, 1423744_._4_._peg_._555, 1423744_._4_._peg_._33, 1423744_._4_._peg_._635, 1423744_._4_._peg_._429, 1423744_._4_._peg_._436, 1423744_._4_._peg_._462, 1423744_._4_._peg_._642